# Phosphotransferase system (PTS) - Streptococcus pyogenes MGAS10394 (serotype M6)
KEGG pathway spa02060
Organism: Streptococcus pyogenes MGAS10394 (serotype M6) (Prokaryotes > Bacteria > Bacilli > Streptococcus)
Projected from a reference pathway through KEGG orthologs, so not all of it need apply to this organism.
Class: Environmental Information Processing > Membrane transport

The phosphoenolpyruvate (PEP)-dependent phosphotransferase system (PTS) is a major mechanism used by bacteria for uptake of carbohydrates, particularly hexoses, hexitols, and disaccharides, where the source of energy is from PEP. The PTS consists of two general components, enzyme I (EI) and histidine phosphocarrier protein (HPr), and of membrane-bound sugar specific permeases (enzymes II). Each enzyme II (EII) complex consists of one or two hydrophobic integral membrane domains (domains C and D) and two hydrophilic domains (domains A and B). EII complexes may exist as distinct proteins or as a single multidomain protein. The PTS catalyzes the uptake of carbohydrates and their conversion into their respective phosphoesters during transport. There are four successive phosphoryl transfers in the PTS. Initial autophosphorylation of EI, using PEP as a substrate, is followed by transfer of the phosphoryl group from EI to HPr. EIIA catalyzes the self-phosphoryl transfer from HPr after which the phosphoryl group is transferred to histidine or cysteine residues of EIIB. The sugar is transported through the membrane-bound EIIC and is phosphorylated by the appropriate sugar-specific EIIB.

[Interactions and regulation (reference wiring, genes placed by orthology)]
* M6_Spy1094 [ptsI] activates M6_Spy1095 [ptsH] by phosphorylation.
* M6_Spy1095 [ptsH] activates M6_Spy1698 [crr], M6_Spy1531 [scrA], M6_Spy0499 [bglF], the complex of M6_Spy1783 [treB] + M6_Spy1698 [crr], the complex of M6_Spy1642 [lacE] + M6_Spy1643 [lacF], the complex of M6_Spy1048 [celB]/M6_Spy1744 [celB] + M6_Spy1051 [celA]/M6_Spy1745 [celA] + M6_Spy1050 [celC]/M6_Spy1746 [celC], M6_Spy0971 [mtlA], the complex of M6_Spy1475 [manZ]/M6_Spy0803 [manZ] + M6_Spy1474 [manY]/M6_Spy0802 [manY] + M6_Spy0800 [manXa]/M6_Spy1473 [manXa]/M6_Spy0801 [manX], the complex of M6_Spy0542 [agaV] + M6_Spy0540 [agaE] + M6_Spy0541 [agaW] + M6_Spy0544 [agaF], M6_Spy0544 [agaF], the complex of M6_Spy1670 [ulaA]/M6_Spy0194 [ulaA] + M6_Spy0196 [ulaC]/M6_Spy1672 [ulaC] + M6_Spy0195 [ulaB]/M6_Spy1671 [ulaB], the complex of M6_Spy0802 [manY] + M6_Spy0801 [manX] and the complex of M6_Spy1449 [gatB] + M6_Spy1448 [gatC] + M6_Spy1450 [gatA] by phosphorylation.
* M6_Spy1698 [crr] is linked to D-Glucose 6-phosphate (relation type not given).
* The complex of M6_Spy1475 [manZ]/M6_Spy0803 [manZ] + M6_Spy1474 [manY]/M6_Spy0802 [manY] + M6_Spy0800 [manXa]/M6_Spy1473 [manXa]/M6_Spy0801 [manX] is linked to D-Mannose 6-phosphate (relation type not given).
* M6_Spy1698 [crr] is linked to Maltose 6'-phosphate/D-Glucose 6-phosphate (relation type not given).
* The complex of M6_Spy0802 [manY] + M6_Spy0801 [manX] is linked to Fructoselysine 6-phosphate/Glucoselysine-6-phosphate (relation type not given).
* M6_Spy0499 [bglF] is linked to Arbutin 6-phosphate/Salicin 6-phosphate (relation type not given).
* M6_Spy1531 [scrA] is linked to Sucrose 6-phosphate (relation type not given).
* M6_Spy1698 [crr] is linked to Arbutin 6-phosphate/Salicin 6-phosphate/6-Phospho-beta-D-glucosyl-(1,4)-D-glucose (relation type not given).
* M6_Spy0544 [agaF] is linked to D-Galactosamine 6-phosphate (relation type not given).
* The complex of M6_Spy0542 [agaV] + M6_Spy0540 [agaE] + M6_Spy0541 [agaW] + M6_Spy0544 [agaF] is linked to N-Acetyl-D-galactosamine 6-phosphate (relation type not given).
* M6_Spy1698 [crr] is linked to N-Acetylmuramic acid 6-phosphate (relation type not given).
* The complex of M6_Spy1783 [treB] + M6_Spy1698 [crr] is linked to alpha,alpha'-Trehalose 6-phosphate (relation type not given).
* M6_Spy0971 [mtlA] is linked to D-Mannitol 1-phosphate (relation type not given).
* The complex of M6_Spy1642 [lacE] + M6_Spy1643 [lacF] is linked to Lactose 6'-phosphate (relation type not given).
* The complex of M6_Spy1449 [gatB] + M6_Spy1448 [gatC] + M6_Spy1450 [gatA] is linked to D-Galactose 6-phosphate (relation type not given).
* The complex of M6_Spy1670 [ulaA]/M6_Spy0194 [ulaA] + M6_Spy0196 [ulaC]/M6_Spy1672 [ulaC] + M6_Spy0195 [ulaB]/M6_Spy1671 [ulaB] is linked to L-Ascorbate 6-phosphate (relation type not given).
* The complex of M6_Spy1048 [celB]/M6_Spy1744 [celB] + M6_Spy1051 [celA]/M6_Spy1745 [celA] + M6_Spy1050 [celC]/M6_Spy1746 [celC] is linked to N,N'-Diacetylchitobiose 6'-phosphate/6-Phospho-beta-D-glucosyl-(1,4)-D-glucose (relation type not given).
* M6_Spy1095 [ptsH] activates M6_Spy0681 [fruB] by phosphorylation.
* D-Glucose is linked to M6_Spy1698 [crr] (relation type not given).
* D-Mannose is linked to the complex of M6_Spy1475 [manZ]/M6_Spy0803 [manZ] + M6_Spy1474 [manY]/M6_Spy0802 [manY] + M6_Spy0800 [manXa]/M6_Spy1473 [manXa]/M6_Spy0801 [manX] (relation type not given).
* M6_Spy0680 [fruK] is linked to beta-D-Fructose 1,6-bisphosphate (relation type not given).
* Maltose/D-Glucose is linked to M6_Spy1698 [crr] (relation type not given).
* Fructoselysine/Glucoselysine is linked to the complex of M6_Spy0802 [manY] + M6_Spy0801 [manX] (relation type not given).
* Sucrose is linked to M6_Spy1531 [scrA] (relation type not given).
* Arbutin/Salicin is linked to M6_Spy0499 [bglF] (relation type not given).
* Arbutin/Salicin/Cellobiose is linked to M6_Spy1698 [crr] (relation type not given).
* N-Acetyl-D-galactosamine is linked to the complex of M6_Spy0542 [agaV] + M6_Spy0540 [agaE] + M6_Spy0541 [agaW] + M6_Spy0544 [agaF] (relation type not given).
* D-Galactosamine is linked to M6_Spy0544 [agaF] (relation type not given).
* alpha,alpha-Trehalose is linked to the complex of M6_Spy1783 [treB] + M6_Spy1698 [crr] (relation type not given).
* N-Acetylmuramate is linked to M6_Spy1698 [crr] (relation type not given).
* Lactose is linked to the complex of M6_Spy1642 [lacE] + M6_Spy1643 [lacF] (relation type not given).
* Mannitol is linked to M6_Spy0971 [mtlA] (relation type not given).
* Ascorbate is linked to the complex of M6_Spy1670 [ulaA]/M6_Spy0194 [ulaA] + M6_Spy0196 [ulaC]/M6_Spy1672 [ulaC] + M6_Spy0195 [ulaB]/M6_Spy1671 [ulaB] (relation type not given).
* D-Galactose is linked to the complex of M6_Spy1449 [gatB] + M6_Spy1448 [gatC] + M6_Spy1450 [gatA] (relation type not given).
* Cellobiose/Chitobiose is linked to the complex of M6_Spy1048 [celB]/M6_Spy1744 [celB] + M6_Spy1051 [celA]/M6_Spy1745 [celA] + M6_Spy1050 [celC]/M6_Spy1746 [celC] (relation type not given).

[Genes]
* M6_Spy1094: Phosphoenolpyruvate-protein phosphotransferase [K08483; EC 2.7.3.9]
* M6_Spy1095: Phosphocarrier protein HPr [K02784]
* M6_Spy1698: PTS system, glucose-specific IIABC component [K02777, K20108; EC 2.7.1.-, 2.7.1.208]
* M6_Spy1531: PTS system, sucrose-specific IIABC component [K02810; EC 2.7.1.211]
* M6_Spy0499: PTS system, beta-glucoside-specific IIABC component [K02757; EC 2.7.1.-]
* M6_Spy1783: PTS system, trehalose-specific IIBC component [K02819; EC 2.7.1.201]
* M6_Spy0971: PTS system, mannitol-specific IIBC component [K02800; EC 2.7.1.197]
* M6_Spy1643: PTS system, lactose-specific IIA component [K02786; EC 2.7.1.207]
* M6_Spy1642: PTS system, lactose-specific IIBC component [K02788; EC 2.7.1.207]
* M6_Spy1050: PTS system, cellobiose-specific IIA component [K02759; EC 2.7.1.196, 2.7.1.205]
* M6_Spy1746: PTS system, cellobiose-specific IIA component [K02759; EC 2.7.1.196, 2.7.1.205]
* M6_Spy1051: PTS system, cellobiose-specific IIB component [K02760; EC 2.7.1.196, 2.7.1.205]
* M6_Spy1745: PTS system, cellobiose-specific IIB component [K02760; EC 2.7.1.196, 2.7.1.205]
* M6_Spy1048: PTS system, cellobiose-specific IIC component [K02761]
* M6_Spy1744: PTS system, cellobiose-specific IIC component [K02761]
* M6_Spy0800: PTS system, mannose/fructose family IIA component [K02793; EC 2.7.1.191]
* M6_Spy1473: PTS system, mannose-specific IIAB component [K02793, K02794; EC 2.7.1.191, 2.7.1.191]
* M6_Spy1474: PTS system, mannose-specific IIC component [K02795]
* M6_Spy1475: PTS system, mannose-specific IID component [K02796]
* M6_Spy0803: PTS system, mannose/fructose family IID component [K02796]
* M6_Spy0801: PTS system, mannose/fructose family IIB component [K02794, K19507; EC 2.7.1.191, 2.7.1.-]
* M6_Spy0802: PTS system, mannose/fructose family IIC component [K02795, K19508]
* M6_Spy0544: PTS system, N-acetylgalactosamine-specific IIA component [K02744; EC 2.7.1.-]
* M6_Spy0542: PTS system, N-acetylgalactosamine-specific IIB component [K02745; EC 2.7.1.-]
* M6_Spy0541: PTS system, N-acetylgalactosamine-specific IIC component [K02746]
* M6_Spy0540: PTS system, N-acetylgalactosamine-specific IID component [K02747]
* M6_Spy1450: PTS system, galactose-specific IIA component [K20112; EC 2.7.1.204]
* M6_Spy1449: PTS system, galactose-specific IIB component [K20113; EC 2.7.1.204]
* M6_Spy1448: PTS system, galactose-specific IIC component [K20114]
* M6_Spy0196: PTS system, 3-keto-L-gulonate specific IIA component [K02821; EC 2.7.1.194]
* M6_Spy1672: Transcription antiterminator, BglG family [K02821; EC 2.7.1.194]
* M6_Spy0195: PTS system, 3-keto-L-gulonate specific IIB component [K02822; EC 2.7.1.194]
* M6_Spy1671: PTS system IIB component [K02822; EC 2.7.1.194]
* M6_Spy1670: Putative transport protein [K03475]
* M6_Spy0194: PTS system, 3-keto-L-gulonate specific IIC component [K03475]
* M6_Spy0681: PTS system, fructose-specific IIABC component [K02768, K02769, K02770; EC 2.7.1.202, 2.7.1.202, 2.7.1.202]
* M6_Spy0680: 1-phosphofructokinase [K00882; EC 2.7.1.56]

[Compounds on the reference map, across all species]
Pyruvate; D-Glucose; Ascorbate; Phosphoenolpyruvate; Sucrose; D-Glucose 6-phosphate; D-Fructose; D-Galactose; N-Acetyl-D-glucosamine; D-Mannose; Cellobiose; Maltose; Lactose; D-Mannose 6-phosphate; D-Glucosamine; D-Glucosamine 6-phosphate; N-Acetyl-D-glucosamine 6-phosphate; Mannitol; D-Mannitol 1-phosphate; alpha,alpha'-Trehalose 6-phosphate; Nitrogen; D-Sorbitol; alpha,alpha-Trehalose; D-Fructose 1-phosphate; Sorbitol 6-phosphate; D-Galactose 6-phosphate; N-Acetyl-D-galactosamine; Salicin; Sorbose; Chitobiose; Galactitol; D-Glucoside; D-Galactosamine; N-Acetylmuramate; Sorbose 1-phosphate; Maltose 6'-phosphate; 2-Amino-2-deoxy-D-gluconate; 6-Phospho-beta-D-glucosyl-(1,4)-D-glucose; Lactose 6'-phosphate; Arbutin; Arbutin 6-phosphate; Salicin 6-phosphate; Galactitol 1-phosphate; N-Acetyl-D-galactosamine 6-phosphate; D-Galactosamine 6-phosphate; 2-O-(alpha-D-Mannosyl)-D-glycerate; L-Ascorbate 6-phosphate; Fructoselysine; Fructoselysine 6-phosphate; Sucrose 6-phosphate; N-Acetylmuramic acid 6-phosphate; 2-O-(6-Phospho-alpha-mannosyl)-D-glycerate; D-Glucosaminate-6-phosphate; Glucoselysine; Glucoselysine-6-phosphate; N,N'-Diacetylchitobiose 6'-phosphate
